Folate Metabolism in an organism or community that the file does not name
Subsystem of SRR9274623.asm1 (Gibbons-Lab/2021_microbiome_course_data), a genome-scale metabolic model of an organism or community that the file does not name. It holds 13 reactions and 11 genes.
The model file names no subsystems; reactions are grouped by the subsystem or pathway that their identifiers have in BiGG, VMH, KEGG or MetaCyc, so a group may be only a fragment of its pathway.

- Folate + NADPH + H+ → 7,8-Dihydrofolate + NADP+ in the cytosol. Folate reductase (EC 1.5.1.3), encoded by k141_14_280. Rhea 31103, 31104; KEGG R02236; MetaNetX MNXR97400.
- ATP + Formate + 5,6,7,8-Tetrahydrofolate → 10-Formyltetrahydrofolate + ADP + Phosphate in the cytosol. Formate-tetrahydrofolate ligase (EC 6.3.4.3), encoded by k141_13_20 or k141_9_20. Rhea 20221, 20222; KEGG R00943; MetaNetX MNXR99672.
- H2O + 5,10-Methenyltetrahydrofolate ⇌ 10-Formyltetrahydrofolate + H+ in the cytosol. Methenyltetrahydrofolate cyclohydrolase (EC 1.5.1.15, 3.5.4.9), encoded by k141_13_20 or k141_9_20. Rhea 23700, 23701; KEGG R01655; MetaNetX MNXR101748.
- Glycine + NAD+ + 5,6,7,8-Tetrahydrofolate → CO2 + 5,10-Methylenetetrahydrofolate + NADH + Ammonium in the cytosol. Glycine Cleavage System (EC 1.4.4.2, 1.8.1.4, 2.1.2.10), encoded by k141_15_29 or (k141_15_29 and k141_33_68). Rhea 27758, 27759; KEGG R01221; MetaNetX MNXR100330.
- 5,10-Methylenetetrahydrofolate + NADP+ ⇌ 5,10-Methenyltetrahydrofolate + NADPH in the cytosol. Methylenetetrahydrofolate dehydrogenase (NADP) (EC 1.5.1.5), encoded by k141_13_20 or k141_9_20. Rhea 22812, 22813; KEGG R01220; MetaNetX MNXR101749.
- H2O + 5,10-Methenyltetrahydrofolate → 10-Formyltetrahydrofolate + H+ in the cytosol. Methenyltetrahydrofolate cyclohydrolase (EC 1.5.1.15, 3.5.4.9), encoded by k141_13_20. Rhea 23700, 23701; KEGG R01655; MetaNetX MNXR101748.
- H2O + 5,10-Methenyltetrahydrofolate → 5-Formyltetrahydrofolate + H+ in the cytosol. Tetrahydrofolate aminomethyltransferase (EC 2.1.2.10), encoded by k141_33_103. Rhea 34767, 34768; KEGG R02300; MetaNetX MNXR99614.
- 5-Formyltetrahydrofolate + ATP → ADP + 5,10-Methenyltetrahydrofolate + Phosphate in the cytosol. 5 formethyltetrahydrofolate cyclo ligase (EC 6.3.3.2), encoded by k141_5_8. Rhea 10488, 10489; KEGG R02301; MetaNetX MNXR99668.
- 5,10-Methylenetetrahydrofolate + NAD+ → 5,10-Methenyltetrahydrofolate + NADH in the cytosol. Methylenetetrahydrofolate dehydrogenase  NAD (EC 1.5.1.15), encoded by k141_13_20. Rhea 22892, 22893; KEGG R01218; MetaNetX MNXR101750.
- 2 H+ + 5,10-Methylenetetrahydrofolate + NADH → 5-Methyltetrahydrofolate + NAD+ in the cytosol. 5,10-methylenetetrahydrofolate reductase (NADH) (EC 1.5.1.20), encoded by k141_13_163. Rhea 19821, 19822; KEGG R07168; MetaNetX MNXR101751.
- 2 H+ + 5,10-Methylenetetrahydrofolate + NADPH → 5-Methyltetrahydrofolate + NADP+ in the cytosol. 5 10 methylenetetrahydrofolatereductase  NADPH (EC 1.5.1.20), encoded by k141_13_163. Rhea 19817, 19818; KEGG R01224; MetaNetX MNXR101752.
- 2 Amino 4 hydroxy 6 hydroxymethyl 7 8 dihydropteridine + ATP → 2 Amino 4 hydroxy 6 hydroxymethyl 7 8 dihydropteridine diphosphate + AMP + H+ in the cytosol. 2-amino-4-hydroxy-6-hydroxymethyldihydropteridine diphosphokinase, encoded by k141_14_267 or k141_14_269. MetaNetX MNXR138523.
- 2 Amino 4 hydroxy 6 hydroxymethyl 7 8 dihydropteridine diphosphate + 4-Aminobenzoate → Dihydropteroate + Diphosphate in the cytosol. Dihydropteroate synthase (EC 2.5.1.15), encoded by k141_14_268. MetaNetX MNXR143108.

Genes: k141_14_268, k141_14_280, k141_5_8, k141_13_20, k141_9_20, k141_15_29, k141_33_68, k141_14_267, k141_14_269, k141_13_163, k141_33_103